Nitrogen metabolism in Escherichia coli TA143
Subsystem of AGORA2 Escherichia coli TA143, a genome-scale metabolic model of Escherichia coli TA143, version 2.01. It holds 6 reactions and 3 genes.

reaction | equation | compartment | EC | gene rule | PMID
CBMTHL: carbamate hydro-lyase | Cyanate + H2O -> Carbamate | cytosol | 4.2.1.104 | ECMG_RS20095 | -
CBMTHL2: carbamate hydro-lyase | Carbamate + 2 H+ <-> CO2 + Ammonium | cytosol | 4.2.1.104 | ECMG_RS20095 | -
CYNTCNL: Cyanate C-N-lyase | Cyanate + H+ + Bicarbonate <-> Carbamate + CO2 | cytosol | - | ECMG_RS20095 | -
NODOx: nitric oxide dioxygenase | NADH + 2 Nitric oxide + 2 O2 -> H+ + NAD+ + 2 Nitrate | cytosol | 1.14.12.17 | 656437.3.2885_88.peg | -
NODOy: nitric oxide dioxygenase | NADPH + 2 Nitric oxide + 2 O2 -> H+ + NADP+ + 2 Nitrate | cytosol | 1.14.12.17 | 656437.3.2885_88.peg | -
UGLYCH: Ureidoglycolate hydrolase | H2O + 2 H+ + (-)-Ureidoglycolate -> CO2 + glyoxylate + 2 Ammonium | cytosol | 3.5.3.19 | ECMG_RS19300 | -